ethanol degradation II in an organism or community that the file does not name
Subsystem of bin.57 (ParkinsonLab/Chicken_microbiome), a genome-scale metabolic model of an organism or community that the file does not name. It holds 26 reactions and 2 genes.

reaction | equation | compartment | EC | gene rule | PMID
rxn00196_c0: 2,5-dioxopentanoate:NADP+ 5-oxidoreductase | H2O + NADP + 2,5-Dioxopentanoate <=> 2 H+ + NADPH + 2-Oxoglutarate | cytosol | 1.2.1.3, 1.1.1.70 | k141_76473_3023_1683 | -
rxn00506_c0: Acetaldehyde:NAD+ oxidoreductase | H2O + NAD + Acetaldehyde => 2 H+ + Acetate + NADH | cytosol | 1.2.1.3, 1.1.1.70 | k141_76473_3023_1683 | -
rxn00653_c0: 3-aminopropanal:NAD+ oxidoreductase | 2 H+ + NADH + beta-Alanine <=> H2O + NAD + 3-Aminopropanal | cytosol | 1.2.1.3, 1.1.1.70 | k141_76473_3023_1683 | -
rxn01286_c0: D-Glyceraldehyde:NAD+ oxidoreductase | H2O + NAD + D-Glyceraldehyde => 2 H+ + NADH + Glycerate | cytosol | 1.2.1.3, 1.1.1.70 | k141_76473_3023_1683 | -
rxn01459_c0: 4-Aminobutyraldehyde:NAD+ oxidoreductase | H2O + NADP + 4-Aminobutanal => 2 H+ + NADPH + GABA | cytosol | 1.2.1.3, 1.1.1.70 | k141_76473_3023_1683 | -
rxn01710_c0: Propane-1,3-diol:NAD+ 1-oxidoreductase | H+ + NADH + Propanal <=> NAD + Optal | cytosol | 1.1.1.202 | k141_247746_418_1557 | -
rxn01851_c0: 4-aminobutanal:NAD+ 1-oxidoreductase | H2O + NAD + 4-Aminobutanal => 2 H+ + NADH + GABA | cytosol | 1.2.1.3, 1.1.1.70 | k141_76473_3023_1683 | -
rxn01937_c0: Indole-3-acetaldehyde:NAD+ oxidoreductase | H2O + NAD + Indoleacetaldehyde <=> 2 H+ + NADH + Indoleacetate | cytosol | 1.2.1.3, 1.1.1.70 | k141_76473_3023_1683 | -
rxn02106_c0: 2-Propyn-1-al:NAD+ oxidoreductase | H2O + NAD + 2-Propyn-1-al <=> 2 H+ + NADH + Propynoate | cytosol | 1.2.1.3, 1.1.1.70 | k141_76473_3023_1683 | -
rxn02122_c0: D-Glucuronolactone:NAD+ oxidoreductase | 2 H2O + NAD + Glucurone => 3 H+ + NADH + D-Glucarate | cytosol | 1.2.1.3, 1.1.1.70 | k141_76473_3023_1683 | -
rxn02350_c0: 4-Trimethylammoniobutanal:NAD+ 1-oxidoreductase | H2O + NAD + 4-Trimethylammoniobutanal <=> 2 H+ + NADH + gamma-butyrobetaine | cytosol | 1.2.1.3, 1.1.1.70 | k141_76473_3023_1683 | -
rxn02364_c0: 3,4-Dihydroxyphenylacetaldehyde:NAD+ oxidoreductase | H2O + NAD + Protocatechuatealdehyde <=> 2 H+ + NADH + Homoprotocatechuate | cytosol | 1.2.1.3, 1.1.1.70 | k141_76473_3023_1683 | -
rxn02729_c0: (S)-Methylmalonate semialdehyde:NAD+ oxidoreductase | H2O + NAD + 3-Oxo-2-methylpropanoate <=> 2 H+ + NADH + Methylmalonate | cytosol | 1.2.1.3, 1.1.1.70 | k141_76473_3023_1683 | -
rxn02853_c0: Imidazole acetaldehyde:NAD+ oxidoreductase | H2O + NAD + Imidazole acetaldehyde <=> 2 H+ + NADH + 4-Imidazoleacetate | cytosol | 1.2.1.3, 1.1.1.70 | k141_76473_3023_1683 | -
rxn03106_c0: 3alpha,7alpha-Dihydroxy-5beta-cholestan-26-al:NAD+ oxidoreductase | H2O + NAD + 3alpha,7alpha-Dihydroxy-5beta-cholestan-26-al <=> 2 H+ + NADH + 3alpha,7alpha-Dihydroxy-5beta-cholestanate | cytosol | 1.2.1.3, 1.1.1.70 | k141_76473_3023_1683 | -
rxn03335_c0: 3,4-Dihydroxymandelaldehyde:NAD+ oxidoreductase | H2O + NAD + 3,4-Dihydroxymandelaldehyde <=> 2 H+ + NADH + Dihydroxymandelic acid | cytosol | 1.2.1.3, 1.1.1.70 | k141_76473_3023_1683 | -
rxn03343_c0: 3-Methoxy-4-hydroxyphenylglycolaldehyde:NAD+ oxidoreductase | H2O + NAD + 3-Methoxy-4-hydroxyphenylglycolaldehyde <=> 2 H+ + NADH + Vanillylmandelic acid | cytosol | 1.2.1.3, 1.1.1.70 | k141_76473_3023_1683 | -
rxn03354_c0: 5-Hydroxyindoleacetaldehyde:NAD+ oxidoreductase | H2O + NAD + 5-Hydroxyindoleacetaldehyde <=> 2 H+ + NADH + 5-Hydroxyindoleacetate | cytosol | 1.2.1.3, 1.1.1.70 | k141_76473_3023_1683 | -
rxn03423_c0: N4-Acetylaminobutanal:NAD+ oxidoreductase | H2O + NAD + N4-Acetylaminobutanal <=> 2 H+ + NADH + 4-Acetamidobutanoate | cytosol | 1.2.1.3, 1.1.1.70 | k141_76473_3023_1683 | -
rxn03598_c0: Chloroacetaldehyde:NAD+ oxidoreductase | H2O + NAD + 2-Chloroethanal <=> 2 H+ + NADH + Chloroacetic acid | cytosol | 1.2.1.3, 1.1.1.70 | k141_76473_3023_1683 | -
rxn04234_c0: Aldehyde:NAD+ oxidoreductase | H2O + NAD + Perillaldehyde <=> 2 H+ + NADH + Perillic acid | cytosol | 1.2.1.3, 1.1.1.70 | k141_76473_3023_1683 | -
rxn09975_c0: 1-octanal dehydrogenase (NAD+) | H2O + NAD + octanal <=> 2 H+ + NADH + octanoate | cytosol | 1.2.1.3, 1.1.1.70 | k141_76473_3023_1683 | -
rxn19124_c0: fatty aldehyde dehydrogenase | H2O + NAD + 1-Octanal <=> 2 H+ + NADH + octanoate | cytosol | 1.2.1.3, 1.1.1.70 | k141_76473_3023_1683 | -
rxn31363_c0: aldehyde dehydrogenase, putative / antiquitin, putative | H2O + NADP + Acetaldehyde => 2 H+ + NADPH + Acetate | cytosol | 1.2.1.3, 1.1.1.70 | k141_76473_3023_1683 | -
rxn33160_c0: 3-Butyn-1-al:NAD+ oxidoreductase | H2O + NAD + 3-Butyn-1-al <=> 2 H+ + NADH + 3-Butynoate | cytosol | 1.2.1.3, 1.1.1.70 | k141_76473_3023_1683 | -
rxn38862_c0: ALDEHYDE DEHYDROGENASE | H2O + NAD + 2-Oxopropanal => 2 H+ + Pyruvate + NADH | cytosol | 1.2.1.3, 1.1.1.70 | k141_76473_3023_1683 | -

Genes: k141_76473_3023_1683, k141_247746_418_1557